# Fatty acid metabolism - Streptomyces sp. MOE7
KEGG pathway stro01212
Organism: Streptomyces sp. MOE7 (Prokaryotes > Bacteria > Actinomycetota > Streptomyces)
The steps and any description are KEGG's general ones. This genome's genes are matched to them by orthology.
Class: Pathway map

## beta-Oxidation (module M00087, complete in this genome)
(1) Palmitoyl-CoA => trans-Hexadec-2-enoyl-CoA. Palmitoyl-CoA + FAD <=> trans-Hexadec-2-enoyl-CoA + FADH2 (R01279, EC 1.3.8.7, 1.3.8.8). Catalysed by acyl-CoA dehydrogenase: STRMOE7_04680, STRMOE7_09160, STRMOE7_29320, STRMOE7_33745; long-chain-acyl-CoA dehydrogenase: STRMOE7_14455, STRMOE7_31690.
(2) trans-Hexadec-2-enoyl-CoA <=> (S)-3-Hydroxyhexadecanoyl-CoA. (S)-3-Hydroxyhexadecanoyl-CoA <=> trans-Hexadec-2-enoyl-CoA + H2O (R04738, EC 4.2.1.17). Catalysed by enoyl-CoA hydratase: STRMOE7_26735; 3-hydroxyacyl-CoA dehydrogenase / enoyl-CoA hydratase / 3-hydroxybutyryl-CoA epimerase: STRMOE7_31700.
(3) (S)-3-Hydroxyhexadecanoyl-CoA <=> 3-Oxopalmitoyl-CoA. (S)-3-Hydroxyhexadecanoyl-CoA + NAD+ <=> 3-Oxopalmitoyl-CoA + NADH + H+ (R04737, EC 1.1.1.35). Catalysed by 3-hydroxyacyl-CoA dehydrogenase / enoyl-CoA hydratase / 3-hydroxybutyryl-CoA epimerase: STRMOE7_31700.
(4) 3-Oxopalmitoyl-CoA <=> Tetradecanoyl-CoA + Acetyl-CoA. Tetradecanoyl-CoA + Acetyl-CoA <=> CoA + 3-Oxopalmitoyl-CoA (R03991, EC 2.3.1.16). Catalysed by acetyl-CoA acyltransferase: STRMOE7_04820, STRMOE7_12490, STRMOE7_12390, STRMOE7_29480.
(5) Tetradecanoyl-CoA => trans-Tetradec-2-enoyl-CoA. Tetradecanoyl-CoA + FAD <=> trans-Tetradec-2-enoyl-CoA + FADH2 (R03990, EC 1.3.8.7, 1.3.8.8). Catalysed by acyl-CoA dehydrogenase: STRMOE7_04680, STRMOE7_09160, STRMOE7_29320, STRMOE7_33745; long-chain-acyl-CoA dehydrogenase: STRMOE7_14455, STRMOE7_31690.
(6) trans-Tetradec-2-enoyl-CoA <=> (S)-3-Hydroxytetradecanoyl-CoA. (S)-3-Hydroxytetradecanoyl-CoA <=> trans-Tetradec-2-enoyl-CoA + H2O (R04740, EC 4.2.1.17). Catalysed by enoyl-CoA hydratase: STRMOE7_26735; 3-hydroxyacyl-CoA dehydrogenase / enoyl-CoA hydratase / 3-hydroxybutyryl-CoA epimerase: STRMOE7_31700.
(7) (S)-3-Hydroxytetradecanoyl-CoA <=> 3-Oxotetradecanoyl-CoA. (S)-3-Hydroxytetradecanoyl-CoA + NAD+ <=> 3-Oxotetradecanoyl-CoA + NADH (R04739, EC 1.1.1.35). Catalysed by 3-hydroxyacyl-CoA dehydrogenase / enoyl-CoA hydratase / 3-hydroxybutyryl-CoA epimerase: STRMOE7_31700.
(8) 3-Oxotetradecanoyl-CoA <=> Lauroyl-CoA + Acetyl-CoA. Lauroyl-CoA + Acetyl-CoA <=> CoA + 3-Oxotetradecanoyl-CoA (R03858, EC 2.3.1.16). Catalysed by acetyl-CoA acyltransferase: STRMOE7_04820, STRMOE7_12490, STRMOE7_12390, STRMOE7_29480.
(9) Lauroyl-CoA => 2-trans-Dodecenoyl-CoA. Lauroyl-CoA + FAD <=> 2-trans-Dodecenoyl-CoA + FADH2 (R03857, EC 1.3.8.7, 1.3.8.8). Catalysed by acyl-CoA dehydrogenase: STRMOE7_04680, STRMOE7_09160, STRMOE7_29320, STRMOE7_33745; long-chain-acyl-CoA dehydrogenase: STRMOE7_14455, STRMOE7_31690.
(10) 2-trans-Dodecenoyl-CoA <=> (S)-3-Hydroxydodecanoyl-CoA. (S)-3-Hydroxydodecanoyl-CoA <=> 2-trans-Dodecenoyl-CoA + H2O (R04170, EC 4.2.1.17). Catalysed by enoyl-CoA hydratase: STRMOE7_26735; 3-hydroxyacyl-CoA dehydrogenase / enoyl-CoA hydratase / 3-hydroxybutyryl-CoA epimerase: STRMOE7_31700.
(11) (S)-3-Hydroxydodecanoyl-CoA <=> 3-Oxododecanoyl-CoA. (S)-3-Hydroxydodecanoyl-CoA + NAD+ <=> 3-Oxododecanoyl-CoA + NADH + H+ (R04741, EC 1.1.1.35). Catalysed by 3-hydroxyacyl-CoA dehydrogenase / enoyl-CoA hydratase / 3-hydroxybutyryl-CoA epimerase: STRMOE7_31700.
(12) 3-Oxododecanoyl-CoA <=> Decanoyl-CoA + Acetyl-CoA. Decanoyl-CoA + Acetyl-CoA <=> CoA + 3-Oxododecanoyl-CoA (R04742, EC 2.3.1.16). Catalysed by acetyl-CoA acyltransferase: STRMOE7_04820, STRMOE7_12490, STRMOE7_12390, STRMOE7_29480.
(13) Decanoyl-CoA => trans-Dec-2-enoyl-CoA. Decanoyl-CoA + FAD <=> trans-Dec-2-enoyl-CoA + FADH2 (R04754, EC 1.3.8.7, 1.3.8.8). Catalysed by acyl-CoA dehydrogenase: STRMOE7_04680, STRMOE7_09160, STRMOE7_29320, STRMOE7_33745; long-chain-acyl-CoA dehydrogenase: STRMOE7_14455, STRMOE7_31690.
(14) trans-Dec-2-enoyl-CoA <=> (S)-Hydroxydecanoyl-CoA. (S)-Hydroxydecanoyl-CoA <=> trans-Dec-2-enoyl-CoA + H2O (R04744, EC 4.2.1.17). Catalysed by enoyl-CoA hydratase: STRMOE7_26735; 3-hydroxyacyl-CoA dehydrogenase / enoyl-CoA hydratase / 3-hydroxybutyryl-CoA epimerase: STRMOE7_31700.
(15) (S)-Hydroxydecanoyl-CoA <=> 3-Oxodecanoyl-CoA. Reaction R04743. No gene is listed for this step.
(16) 3-Oxodecanoyl-CoA <=> Octanoyl-CoA + Acetyl-CoA. Octanoyl-CoA + Acetyl-CoA <=> CoA + 3-Oxodecanoyl-CoA (R03778, EC 2.3.1.16). Catalysed by acetyl-CoA acyltransferase: STRMOE7_04820, STRMOE7_12490, STRMOE7_12390, STRMOE7_29480.
(17) Octanoyl-CoA => trans-Oct-2-enoyl-CoA. Octanoyl-CoA + FAD <=> trans-Oct-2-enoyl-CoA + FADH2 (R03777, EC 1.3.8.7, 1.3.8.8). Catalysed by acyl-CoA dehydrogenase: STRMOE7_04680, STRMOE7_09160, STRMOE7_29320, STRMOE7_33745; long-chain-acyl-CoA dehydrogenase: STRMOE7_14455, STRMOE7_31690.
(18) trans-Oct-2-enoyl-CoA <=> (S)-3-Hydroxyoctanoyl-CoA. (S)-3-Hydroxyoctanoyl-CoA <=> trans-Oct-2-enoyl-CoA + H2O (R04746, EC 4.2.1.17). Catalysed by enoyl-CoA hydratase: STRMOE7_26735; 3-hydroxyacyl-CoA dehydrogenase / enoyl-CoA hydratase / 3-hydroxybutyryl-CoA epimerase: STRMOE7_31700.
(19) (S)-3-Hydroxyoctanoyl-CoA <=> 3-Oxooctanoyl-CoA. (S)-3-Hydroxyoctanoyl-CoA + NAD+ <=> 3-Oxooctanoyl-CoA + NADH + H+ (R04745, EC 1.1.1.35). Catalysed by 3-hydroxyacyl-CoA dehydrogenase / enoyl-CoA hydratase / 3-hydroxybutyryl-CoA epimerase: STRMOE7_31700.
(20) 3-Oxooctanoyl-CoA <=> Hexanoyl-CoA + Acetyl-CoA. Hexanoyl-CoA + Acetyl-CoA <=> CoA + 3-Oxooctanoyl-CoA (R04747, EC 2.3.1.16). Catalysed by acetyl-CoA acyltransferase: STRMOE7_04820, STRMOE7_12490, STRMOE7_12390, STRMOE7_29480.
(21) Hexanoyl-CoA => trans-Hex-2-enoyl-CoA. Hexanoyl-CoA + FAD <=> trans-Hex-2-enoyl-CoA + FADH2 (R04751, EC 1.3.8.7, 1.3.8.8). Catalysed by acyl-CoA dehydrogenase: STRMOE7_04680, STRMOE7_09160, STRMOE7_29320, STRMOE7_33745; long-chain-acyl-CoA dehydrogenase: STRMOE7_14455, STRMOE7_31690.
(22) trans-Hex-2-enoyl-CoA <=> (S)-Hydroxyhexanoyl-CoA. (S)-Hydroxyhexanoyl-CoA <=> trans-Hex-2-enoyl-CoA + H2O (R04749, EC 4.2.1.17). Catalysed by enoyl-CoA hydratase: STRMOE7_26735; 3-hydroxyacyl-CoA dehydrogenase / enoyl-CoA hydratase / 3-hydroxybutyryl-CoA epimerase: STRMOE7_31700.
(23) (S)-Hydroxyhexanoyl-CoA <=> 3-Oxohexanoyl-CoA. (S)-Hydroxyhexanoyl-CoA + NAD+ <=> 3-Oxohexanoyl-CoA + NADH + H+ (R04748, EC 1.1.1.35). Catalysed by 3-hydroxyacyl-CoA dehydrogenase / enoyl-CoA hydratase / 3-hydroxybutyryl-CoA epimerase: STRMOE7_31700.
(24) 3-Oxohexanoyl-CoA <=> Butanoyl-CoA + Acetyl-CoA. Acetyl-CoA + Butanoyl-CoA <=> CoA + 3-Oxohexanoyl-CoA (R01177, EC 2.3.1.16, 2.3.1.9). Catalysed by acetyl-CoA C-acetyltransferase: STRMOE7_04820, STRMOE7_06575, STRMOE7_12490, STRMOE7_16010, STRMOE7_26450, STRMOE7_31695, STRMOE7_33140; acetyl-CoA acyltransferase: STRMOE7_04820, STRMOE7_12490, STRMOE7_12390, STRMOE7_29480.
(25) Butanoyl-CoA <=> Crotonoyl-CoA. Butanoyl-CoA + FAD <=> FADH2 + Crotonoyl-CoA (R01175, EC 1.3.8.7). Catalysed by acyl-CoA dehydrogenase: STRMOE7_04680, STRMOE7_09160, STRMOE7_29320, STRMOE7_33745.
(26) Crotonoyl-CoA <=> (S)-3-Hydroxybutanoyl-CoA. (S)-3-Hydroxybutanoyl-CoA <=> Crotonoyl-CoA + H2O (R03026, EC 4.2.1.17). Catalysed by enoyl-CoA hydratase: STRMOE7_26735; 3-hydroxyacyl-CoA dehydrogenase / enoyl-CoA hydratase / 3-hydroxybutyryl-CoA epimerase: STRMOE7_31700.
(27) (S)-3-Hydroxybutanoyl-CoA <=> Acetoacetyl-CoA. (S)-3-Hydroxybutanoyl-CoA + NAD+ <=> Acetoacetyl-CoA + NADH + H+ (R01975, EC 1.1.1.35). Catalysed by 3-hydroxyacyl-CoA dehydrogenase / enoyl-CoA hydratase / 3-hydroxybutyryl-CoA epimerase: STRMOE7_31700.
(28) Acetoacetyl-CoA <=> Acetyl-CoA. 2 Acetyl-CoA <=> CoA + Acetoacetyl-CoA (R00238, EC 2.3.1.16, 2.3.1.9). Catalysed by acetyl-CoA C-acetyltransferase: STRMOE7_04820, STRMOE7_06575, STRMOE7_12490, STRMOE7_16010, STRMOE7_26450, STRMOE7_31695, STRMOE7_33140; acetyl-CoA acyltransferase: STRMOE7_04820, STRMOE7_12490, STRMOE7_12390, STRMOE7_29480.

## Fatty acid biosynthesis, initiation (module M00082, partly present)
(1) Acetyl-CoA => Malonyl-CoA. ATP + Acetyl-CoA + HCO3- <=> ADP + Orthophosphate + Malonyl-CoA (R00742, EC 6.4.1.2). Catalysed by acetyl-CoA/propionyl-CoA/long-chain acyl-CoA carboxylase, biotin carboxylase, biotin carboxyl carrier protein: STRMOE7_24405.
(2) Malonyl-CoA => Malonyl-[acyl-carrier protein]. Malonyl-CoA + Acyl-carrier protein <=> CoA + Malonyl-[acyl-carrier protein] (R01626, EC 2.3.1.39). Catalysed by [acyl-carrier-protein] S-malonyltransferase: STRMOE7_12850.
(3) From the substrate of step 1: Acetyl-CoA => Acetyl-[acyl-carrier protein]. Reaction R01624. No gene is listed for this step.
(4) Acetyl-[acyl-carrier protein] + Malonyl-[acyl-carrier protein] => Acetoacetyl-[acp]. Acetyl-[acyl-carrier protein] + Malonyl-[acyl-carrier protein] <=> Acetoacetyl-[acp] + CO2 + Acyl-carrier protein (R04355, EC 2.3.1.179). Catalysed by 3-oxoacyl-[acyl-carrier-protein] synthase II: STRMOE7_12865, STRMOE7_19145, STRMOE7_28980, STRMOE7_33200, STRMOE7_34410.
- Alternative to steps 3-4: Acetyl-CoA + Malonyl-[acyl-carrier protein] => Acetoacetyl-[acp]. Acetyl-CoA + Malonyl-[acyl-carrier protein] <=> Acetoacetyl-[acp] + CoA + CO2 (R10707, EC 2.3.1.180). Catalysed by 3-oxoacyl-[acyl-carrier-protein] synthase III: STRMOE7_00495, STRMOE7_12855, STRMOE7_25845.

## Further reactions
- Acetoacetyl-[acp] => (3R)-3-Hydroxybutanoyl-[acyl-carrier protein]. (3R)-3-Hydroxybutanoyl-[acyl-carrier protein] + NADP+ <=> Acetoacetyl-[acp] + NADPH + H+ (R04533, EC 1.1.1.100). Catalysed by 3-oxoacyl-[acyl-carrier protein] reductase: STRMOE7_02910, STRMOE7_04825, STRMOE7_05765, STRMOE7_08940, STRMOE7_10100, STRMOE7_25755, STRMOE7_29715, STRMOE7_30900, STRMOE7_34755, STRMOE7_35130.
- Butyryl-[acp] + Malonyl-[acyl-carrier protein] => 3-Oxohexanoyl-[acp]. Butyryl-[acp] + Malonyl-[acyl-carrier protein] <=> 3-Oxohexanoyl-[acp] + CO2 + Acyl-carrier protein (R04952, EC 2.3.1.179). Catalysed by 3-oxoacyl-[acyl-carrier-protein] synthase II: STRMOE7_12865, STRMOE7_19145, STRMOE7_28980, STRMOE7_33200, STRMOE7_34410.
- 3-Oxohexanoyl-[acp] => (3R)-3-Hydroxyhexanoyl-[acyl-carrier protein]. (3R)-3-Hydroxyhexanoyl-[acyl-carrier protein] + NADP+ <=> 3-Oxohexanoyl-[acp] + NADPH + H+ (R04953, EC 1.1.1.100). Catalysed by 3-oxoacyl-[acyl-carrier protein] reductase: STRMOE7_02910, STRMOE7_04825, STRMOE7_05765, STRMOE7_08940, STRMOE7_10100, STRMOE7_25755, STRMOE7_29715, STRMOE7_30900, STRMOE7_34755, STRMOE7_35130.
- Hexanoyl-[acp] + Malonyl-[acyl-carrier protein] => 3-Oxooctanoyl-[acp]. Hexanoyl-[acp] + Malonyl-[acyl-carrier protein] <=> 3-Oxooctanoyl-[acp] + CO2 + Acyl-carrier protein (R04957, EC 2.3.1.179). Catalysed by 3-oxoacyl-[acyl-carrier-protein] synthase II: STRMOE7_12865, STRMOE7_19145, STRMOE7_28980, STRMOE7_33200, STRMOE7_34410.
- 3-Oxooctanoyl-[acp] => (3R)-3-Hydroxyoctanoyl-[acyl-carrier protein]. (3R)-3-Hydroxyoctanoyl-[acyl-carrier protein] + NADP+ <=> 3-Oxooctanoyl-[acp] + NADPH + H+ (R04536, EC 1.1.1.100). Catalysed by 3-oxoacyl-[acyl-carrier protein] reductase: STRMOE7_02910, STRMOE7_04825, STRMOE7_05765, STRMOE7_08940, STRMOE7_10100, STRMOE7_25755, STRMOE7_29715, STRMOE7_30900, STRMOE7_34755, STRMOE7_35130.
- Octanoyl-[acp] + Malonyl-[acyl-carrier protein] => 3-Oxodecanoyl-[acp]. Octanoyl-[acp] + Malonyl-[acyl-carrier protein] <=> 3-Oxodecanoyl-[acp] + CO2 + Acyl-carrier protein (R04960, EC 2.3.1.179). Catalysed by 3-oxoacyl-[acyl-carrier-protein] synthase II: STRMOE7_12865, STRMOE7_19145, STRMOE7_28980, STRMOE7_33200, STRMOE7_34410.
- 3-Oxodecanoyl-[acp] => (3R)-3-Hydroxydecanoyl-[acyl-carrier protein]. (3R)-3-Hydroxydecanoyl-[acyl-carrier protein] + NADP+ <=> 3-Oxodecanoyl-[acp] + NADPH (R04534, EC 1.1.1.100). Catalysed by 3-oxoacyl-[acyl-carrier protein] reductase: STRMOE7_02910, STRMOE7_04825, STRMOE7_05765, STRMOE7_08940, STRMOE7_10100, STRMOE7_25755, STRMOE7_29715, STRMOE7_30900, STRMOE7_34755, STRMOE7_35130.
- Decanoyl-[acp] + Malonyl-[acyl-carrier protein] => 3-Oxododecanoyl-[acp]. Decanoyl-[acp] + Malonyl-[acyl-carrier protein] <=> 3-Oxododecanoyl-[acp] + CO2 + Acyl-carrier protein (R04963, EC 2.3.1.179). Catalysed by 3-oxoacyl-[acyl-carrier-protein] synthase II: STRMOE7_12865, STRMOE7_19145, STRMOE7_28980, STRMOE7_33200, STRMOE7_34410.
- 3-Oxododecanoyl-[acp] => (3R)-3-Hydroxydodecanoyl-[acyl-carrier protein]. (3R)-3-Hydroxydodecanoyl-[acyl-carrier protein] + NADP+ <=> 3-Oxododecanoyl-[acp] + NADPH + H+ (R04964, EC 1.1.1.100). Catalysed by 3-oxoacyl-[acyl-carrier protein] reductase: STRMOE7_02910, STRMOE7_04825, STRMOE7_05765, STRMOE7_08940, STRMOE7_10100, STRMOE7_25755, STRMOE7_29715, STRMOE7_30900, STRMOE7_34755, STRMOE7_35130.
- Dodecanoyl-[acyl-carrier protein] + Malonyl-[acyl-carrier protein] => 3-Oxotetradecanoyl-[acp]. Dodecanoyl-[acyl-carrier protein] + Malonyl-[acyl-carrier protein] <=> 3-Oxotetradecanoyl-[acp] + CO2 + Acyl-carrier protein (R04726, EC 2.3.1.179). Catalysed by 3-oxoacyl-[acyl-carrier-protein] synthase II: STRMOE7_12865, STRMOE7_19145, STRMOE7_28980, STRMOE7_33200, STRMOE7_34410.
- 3-Oxotetradecanoyl-[acp] => (3R)-3-Hydroxytetradecanoyl-[acyl-carrier protein]. (3R)-3-Hydroxytetradecanoyl-[acyl-carrier protein] + NADP+ <=> 3-Oxotetradecanoyl-[acp] + NADPH + H+ (R04566, EC 1.1.1.100). Catalysed by 3-oxoacyl-[acyl-carrier protein] reductase: STRMOE7_02910, STRMOE7_04825, STRMOE7_05765, STRMOE7_08940, STRMOE7_10100, STRMOE7_25755, STRMOE7_29715, STRMOE7_30900, STRMOE7_34755, STRMOE7_35130.
- Tetradecanoyl-[acp] + Malonyl-[acyl-carrier protein] => 3-Oxohexadecanoyl-[acp]. Tetradecanoyl-[acp] + Malonyl-[acyl-carrier protein] <=> 3-Oxohexadecanoyl-[acp] + CO2 + Acyl-carrier protein (R04968, EC 2.3.1.179). Catalysed by 3-oxoacyl-[acyl-carrier-protein] synthase II: STRMOE7_12865, STRMOE7_19145, STRMOE7_28980, STRMOE7_33200, STRMOE7_34410.
- 3-Oxohexadecanoyl-[acp] => (3R)-3-Hydroxypalmitoyl-[acyl-carrier protein]. (3R)-3-Hydroxypalmitoyl-[acyl-carrier protein] + NADP+ <=> 3-Oxohexadecanoyl-[acp] + NADPH + H+ (R04543, EC 1.1.1.100). Catalysed by 3-oxoacyl-[acyl-carrier protein] reductase: STRMOE7_02910, STRMOE7_04825, STRMOE7_05765, STRMOE7_08940, STRMOE7_10100, STRMOE7_25755, STRMOE7_29715, STRMOE7_30900, STRMOE7_34755, STRMOE7_35130.
- Hexadecanoic acid => Palmitoyl-CoA. ATP + Hexadecanoic acid + CoA <=> AMP + Palmitoyl-CoA + Diphosphate (R01280, EC 6.2.1.3). Catalysed by long-chain-fatty-acid---CoA ligase: STRMOE7_04055, STRMOE7_06625, STRMOE7_09170, STRMOE7_11460, STRMOE7_13625, STRMOE7_14860, STRMOE7_18125, STRMOE7_31395, STRMOE7_32205.
- Hexadecanoyl-[acp] => 3-Oxostearoyl-[acp]. Hexadecanoyl-[acp] + Malonyl-[acyl-carrier protein] <=> 3-Oxostearoyl-[acp] + Acyl-carrier protein + CO2 (R07762, EC 2.3.1.179). Catalysed by 3-oxoacyl-[acyl-carrier-protein] synthase II: STRMOE7_12865, STRMOE7_19145, STRMOE7_28980, STRMOE7_33200, STRMOE7_34410.
- 3-Oxostearoyl-[acp] => (3R)-3-Hydroxyoctadecanoyl-[acyl-carrier protein]. 3-Oxostearoyl-[acp] + NADPH + H+ <=> (3R)-3-Hydroxyoctadecanoyl-[acyl-carrier protein] + NADP+ (R07763, EC 1.1.1.100). Catalysed by 3-oxoacyl-[acyl-carrier protein] reductase: STRMOE7_02910, STRMOE7_04825, STRMOE7_05765, STRMOE7_08940, STRMOE7_10100, STRMOE7_25755, STRMOE7_29715, STRMOE7_30900, STRMOE7_34755, STRMOE7_35130.
- Links Octadecanoyl-[acyl-carrier protein] and Oleoyl-[acyl-carrier protein]. Octadecanoyl-[acyl-carrier protein] + 2 Reduced ferredoxin + Oxygen + 2 H+ <=> Oleoyl-[acyl-carrier protein] + 2 Oxidized ferredoxin + 2 H2O (R03370, EC 1.14.19.2). Catalysed by acyl-[acyl-carrier protein] desaturase: STRMOE7_14025.
- Links Stearoyl-CoA and Oleoyl-CoA. Stearoyl-CoA + 2 Ferrocytochrome b5 + Oxygen + 2 H+ <=> Oleoyl-CoA + 2 Ferricytochrome b5 + 2 H2O (R02222, EC 1.14.19.1). Catalysed by stearoyl-CoA desaturase (Delta-9 desaturase): STRMOE7_16250, STRMOE7_19220.

## Modules complete in this genome
- beta-Oxidation, acyl-CoA synthesis (M00086)
- beta-Oxidation (M00087)
